AGORA2 Helicobacter pylori Hp P 13: Cell wall biosynthesis
Organism: Helicobacter pylori Hp P 13
25 reactions and 25 genes.
Reactions are grouped by the subsystem they have in other AGORA2 strains.

1. R07384
   CMP + 2 H+ + Plasmenylethanolamine <-> 1-Alkenyl-2-acylglycerol + CDP-ethanolamine(1-)  (cytoplasm)
   Genes: WP_000967138.1 or DV49_RS06395

2. Ethanolamine ammonia-lyase, EC 4.3.1.7
   Ethanolamine -> Acetaldehyde + Ammonium  (cytoplasm)
   Genes: DV49_RS05765 or WP_000893841.1

3. glucosamine-1-phosphate N-acetyltransferase, EC 2.3.1.157
   Acetyl-CoA + D-Glucosamine 1-phosphate -> N-Acetyl-D-glucosamine 1-phosphate + CoA + H+  (cytoplasm)
   Genes: 992079.3.937_5_4.peg

4. glutamine synthetase (uaaAgld), EC 6.3.1.2
   ATP + Ammonium + Undecaprenyl-diphospho-N-acetylmuramoyl-(N-acetylglucosamine)-L-alanyl-D-glutamyl-L-lysyl-D-alanyl-D-alanine -> ADP + H+ + phosphate + Undecaprenyl-diphospho-N-acetylmuramoyl-(N-acetylglucosamine)-L-alanyl-D-glutaminyl-L-lysyl-D-alanyl-D-alanine  (cytoplasm)
   Genes: DV49_RS06475

5. Hexadecanoyl(palmitoyl)-glycerol-3-phosphate O-acyltransferase
   Glycerol 3-phosphate + fa6coa,Iso-C16:0 CoA Isohexadecanoyl-CoA <-> 1-hexadecanoyl-sn-glycerol 3-phosphate + CoA  (cytoplasm)
   Genes: WP_001899906.1 or (DV49_RS04420 and DV49_RS10690)

6. phosphoglucosamine mutase, EC 5.4.2.10
   D-Glucosamine 1-phosphate <-> D-Glucosamine 6-phosphate  (cytoplasm)
   Genes: 992079.3.1506_3.peg or 992079.3.173_3.peg

7. Stearoyl-glycerol-3-phosphate O-acyltransferase
   Glycerol 3-phosphate + Stearoyl-CoA (n-C18:0CoA) -> 1-octadecanoyl-sn-glycerol 3-phosphate + CoA  (cytoplasm)
   Genes: WP_001899906.1 or (DV49_RS10690 and DV49_RS04420)

8. Tetradecanoyl-CoA(myristoyl)-glycerol-3-phosphate O-acyltransferase
   Glycerol 3-phosphate + Tetradecanoyl-CoA (n-C14:0CoA) <-> 1-tetradecanoyl-sn-glycerol 3-phosphate + CoA  (cytoplasm)
   Genes: WP_001899906.1 or (DV49_RS10690 and DV49_RS04420)

9. DTDP-4-Dehydrorhamnose 3, 5-Epimerase, EC 5.1.3.13
   dTDP-4-dehydro-6-deoxy-alpha-D-glucose(2-) -> dTDP-4-dehydro-6-deoxy-L-mannose(2-)  (cytoplasm)

10. UDP-N-acetylenolpyruvoylglucosamine reductase, EC 1.1.1.158
   H+ + NADPH + UDP-N-acetyl-3-O-(1-carboxyvinyl)-D-glucosamine -> NADP+ + UDP-N-acetylmuramate  (cytoplasm)
   Genes: DV49_RS10260 or WP_000894448.1

11. UDP-N-acetylmuramoyl-L-alanine synthetase, EC 6.3.2.8
   L-alanine + ATP + UDP-N-acetylmuramate -> ADP + H+ + phosphate + UDP-N-acetylmuramoyl-L-alanine  (cytoplasm)
   Genes: DV49_RS07015 or WP_000897494.1

12. UDP-N-acetylmuramoyl-L-alanyl-D-glutamate synthetase, EC 6.3.2.9
   ATP + D-Glutamate + UDP-N-acetylmuramoyl-L-alanine -> ADP + H+ + phosphate + UDP-N-acetylmuramoyl-L-alanyl-D-glutamate  (cytoplasm)
   Genes: DV49_RS06400 or WP_000703436.1

13. UDP-N-acetylmuramoyl-L-alanyl-D-glutamate:L-lysine ligase
   ATP + L-lysine + UDP-N-acetylmuramoyl-L-alanyl-D-glutamate <-> ADP + H+ + phosphate + UDP-N-acetylmuramoyl-L-alanyl-alpha-D-glutamyl-L-lysine  (cytoplasm)
   Genes: DV49_RS07685 or WP_000816521.1

14. UDP-N-acetylmuramoyl-L-alanyl-D-glutamyl-meso-2,6-diaminopimelate synthetase, EC 6.3.2.13
   meso-2,6-Diaminoheptanedioate + ATP + UDP-N-acetylmuramoyl-L-alanyl-D-glutamate -> ADP + H+ + phosphate + UDP-N-acetylmuramoyl-L-alanyl-D-gamma-glutamyl-meso-2,6-diaminopimelate  (cytoplasm)
   Genes: DV49_RS10620

15. UDP-N-acetylmuramoyl-L-alanyl-D-glutamyl-meso-2,6-diaminopimeloyl-D-alanyl-D-alanine synthetase, EC 6.3.2.15
   D-Alanyl-D-alanine + ATP + UDP-N-acetylmuramoyl-L-alanyl-D-gamma-glutamyl-meso-2,6-diaminopimelate -> ADP + H+ + phosphate + UDP-N-acetylmuramoyl-L-alanyl-D-glutamyl-meso-2,6-diaminopimeloyl-D-alanyl-D-alanine  (cytoplasm)

16. phospho-N-acetylmuramoyl-pentapeptide-transferase (meso-2,6-diaminopimelate), EC 2.7.8.13
   Undecaprenyl phosphate + UDP-N-acetylmuramoyl-L-alanyl-D-glutamyl-meso-2,6-diaminopimeloyl-D-alanyl-D-alanine -> Undecaprenyl-diphospho-N-acetylmuramoyl-L-alanyl-D-glutamyl-meso-2,6-diaminopimeloyl-D-alanyl-D-alanine + UMP  (cytoplasm)
   Genes: WP_000967138.1 or DV49_RS06395

17. UDP-N-acetylglucosamine-N-acetylmuramyl-(pentapeptide)pyrophosphoryl-undecaprenol N-acetylglucosamine transferase, EC 2.4.1.227
   UDP-N-acetyl-alpha-D-glucosamine(2-) + Undecaprenyl-diphospho-N-acetylmuramoyl-L-alanyl-D-glutamyl-meso-2,6-diaminopimeloyl-D-alanyl-D-alanine -> H+ + Undecaprenyl-diphospho-N-acetylmuramoyl-(N-acetylglucosamine)-L-ala-D-glu-meso-2,6-diaminopimeloyl-D-ala-D-ala + UDP  (cytoplasm)
   Genes: DV49_RS09235 or WP_000666665.1

18. glutamine synthetase (uaagmda), EC 6.3.1.2
   ATP + Ammonium + Undecaprenyl-diphospho-N-acetylmuramoyl-(N-acetylglucosamine)-L-ala-D-glu-meso-2,6-diaminopimeloyl-D-ala-D-ala -> ADP + H+ + phosphate + Undecaprenyl-diphospho-N-acetylmuramoyl-(N-acetylglucosamine)-L-alanyl-D-glutaminyl-meso-2,6-diaminopimeloyl-D-alanyl-D-alanine  (cytoplasm)
   Genes: DV49_RS06475

19. Peptidoglycan subunit synthesis
   Peptidoglycan polymer (n-1 subunits) + H+ + Undecaprenyl-diphospho-N-acetylmuramoyl-(N-acetylglucosamine)-L-ala-D-glu-meso-2,6-diaminopimeloyl-D-ala-D-ala -> Peptidoglycan polymer (n subunits) + CO2 + Undecaprenyl diphosphate  (cytoplasm)
   Genes: DV49_RS06880

20. undecaprenyl-diphosphatase, EC 3.6.1.27
   H2O + Undecaprenyl diphosphate -> H+ + phosphate + Undecaprenyl phosphate  (cytoplasm)

21. phospho-N-acetylmuramoyl-pentapeptide-transferase (gamma-glutamate), EC 2.7.8.13
   UDP-N-acetylmuramoyl-L-alanyl-gamma-D-glutamyl-L-lysyl-D-alanyl-D-alanine + Undecaprenyl phosphate -> Undecaprenyl-diphospho-N-acetylmuramoyl-L-alanyl-gamma-D-glutamyl-L-lysyl-D-alanyl-D-alanine + UMP  (cytoplasm)
   Genes: WP_000967138.1 or DV49_RS06395

22. UDP-N-acetylglucosamine-N-acetylmuramyl-(pentapeptide)pyrophosphoryl-undecaprenol N-acetylglucosamine transferase, EC 2.4.1.227
   Undecaprenyl-diphospho-N-acetylmuramoyl-L-alanyl-gamma-D-glutamyl-L-lysyl-D-alanyl-D-alanine + UDP-N-acetyl-alpha-D-glucosamine(2-) -> H+ + Undecaprenyl-diphospho-N-acetylmuramoyl-(N-acetylglucosamine)-L-alanyl-gamma-D-glutamyl-L-lysyl-D-alanyl-D-alanine + UDP  (cytoplasm)
   Genes: WP_000666665.1 or DV49_RS09235

23. glutamine synthetase (uaaGgla), EC 6.3.1.2
   ATP + Ammonium + Undecaprenyl-diphospho-N-acetylmuramoyl-(N-acetylglucosamine)-L-alanyl-gamma-D-glutamyl-L-lysyl-D-alanyl-D-alanine -> ADP + H+ + phosphate + Undecaprenyl-diphospho-N-acetylmuramoyl-(N-acetylglucosamine)-L-alanyl-D-isoglutaminyl-L-lysyl-D-alanyl-D-alanine  (cytoplasm)
   Genes: DV49_RS06475

24. Undecaprenyl diphosphate synthase, EC 2.5.1.31
   Farnesyl diphosphate + 8 Isopentenyl diphosphate -> 8 Diphosphate + Undecaprenyl diphosphate  (cytoplasm)
   Genes: DV49_RS09570

25. URFGTT, EC 2.1.1.-
   2-Octaprenyl-6-methoxy-1,4-benzoquinone + S-Adenosyl-L-methionine -> 2-Octaprenyl-3-methyl-6-methoxy-1,4-benzoquinone + S-Adenosyl-L-homocysteine + H+  (cytoplasm)
   Genes: 992079.3.1671_13.peg

Genes: DV49_RS07685, WP_000816521.1, WP_000967138.1, DV49_RS06395, DV49_RS05765, WP_000893841.1, 992079.3.937_5_4.peg, DV49_RS06475, WP_001899906.1, DV49_RS04420, DV49_RS10690, DV49_RS06880, 992079.3.1506_3.peg, 992079.3.173_3.peg, DV49_RS10620, WP_000666665.1, DV49_RS09235, DV49_RS06400, WP_000703436.1, DV49_RS07015, WP_000897494.1, DV49_RS10260, WP_000894448.1, DV49_RS09570, 992079.3.1671_13.peg